# Penicillin and cephalosporin biosynthesis - Chitinophaga sp. XS-30
KEGG pathway chit00311
Organism: Chitinophaga sp. XS-30 (Prokaryotes > Bacteria > Bacteroidota > Chitinophaga)
Derived from the reference map by orthology, which does not show that the pathway is active here.
Class: Metabolism > Biosynthesis of other secondary metabolites

Penicillins (Penams) and cephalosporins (cephems) are beta-lactam antibiotics containing 6-aminopenicillanate (6-APA) and 7-aminocephalosporanate (7-ACA) nuclei, respectively. 6-APA and 7-ACA are key intermediates for a variety of semisynthetic penicillin and cephalosporin derivatives. Penicillins are produced only by fungi, while cephalosporins (including cephamycins) are produced by fungi and bacteria. Both antibiotics are synthesized from L-2-aminoadipate, L-cysteine and L-valine through a common pathway. It starts with the condensation of these three amino acids by the non-ribosomal peptide synthetase to form the tripeptide delta-(L-2-aminoadipyl)-L-cysteinyl-D-valine (ACV). The linear ACV tripeptide is then converted to bicyclic isopenicillin N by isopenicillin N synthase, in which the beta-lactam ring is formed. Isopenicillin N is the branch point of penicillin and cephalosporin pathways.

[Reactions]
  Penicillin => 6-Aminopenicillanate. Penicillin + H2O <=> Carboxylate + 6-Aminopenicillanate (R02170, EC 3.5.1.11). Catalysed by penicillin G amidase: FW415_13945.
  Penicillin => Penicilloic acid. Penicillin + H2O <=> Penicilloic acid (R06363, EC 3.5.2.6). Catalysed by beta-lactamase class A: bla (FW415_06440).

[Compounds on the reference map, across all species]
L-Cysteine; L-Valine; Penicillin; Cephalosporin C; L-2-Aminoadipate; 6-Aminopenicillanate; Deacetylcephalosporin C; (7R)-7-(5-Carboxy-5-oxopentanoyl)aminocephalosporinate; delta-(L-2-Aminoadipyl)-L-cysteinyl-D-valine; Isopenicillin N; Penicillin N; Deacetoxycephalosporin C; Cephamycin C; Penicilloic acid; O-Carbamoyl-deacetylcephalosporin C; 7a-Hydroxy-O-carbamoyl-deacetylcephalosporin C; 7-Aminocephalosporanic acid; (7R)-7-(4-Carboxybutanamido)cephalosporanate

[Related pathways]
  Lysine degradation
